Organism: Homo sapiens
Category: Metabolic

Summary:
A triglyceride (TG, triacylglycerol, TAG, or triacylglyceride) is an ester derived from glycerol and three fatty acids. Triglycerides are the main constituents of body fat in humans and other animals, as well as vegetable fat. They are also present in the blood to enable the bidirectional transference of adipose fat and blood glucose from the liver, and are a major component of human skin oils. (Wikipedia) De novo biosynthesis of triglycerides is also known as the phosphatidic acid pathway, and it is mainly associated with the liver and adipose tissue. All membrane-localized enzymes are coloured dark green in the image. First, dihydroxyacetone phosphate (or glycerone phosphate) from glycolysis is used by the cytosolic enzyme glycerol-3-phosphate dehydrogenase [NAD(+)] to synthesize sn-glycerol 3-phosphate. Second, the mitochondrial outer membrane enzyme glycerol-3-phosphate acyltransferase esterifies an acyl-group to the sn-1 position of sn-glycerol 3-phosphate to form 1-acyl-sn-glycerol 3-phosphate (lysophosphatidic acid or LPA). The next three steps are localized to the endoplasmic reticulum membrane. The enzyme 1-acyl-sn-glycerol-3-phosphate acyltransferase converts LPA into phosphatidic acid (1,2-diacyl-sn-glycerol 3-phosphate) by esterifying an acyl-group to the sn-2 position of the glycerol backbone. Next, magnesium-dependent phosphatidate phosphatase catalyzes the conversion of phosphatidic acid into diacylglycerol. Last, the enzyme diacylglycerol O-acyltransferase synthesizes triacylglycerol from diacylglycerol and a fatty acyl-CoA.

Steps:
1. NADH + Dihydroxyacetone phosphate + Hydrogen Ion => NAD + Glycerol 3-phosphate; catalyst: Glycerol-3-phosphate dehydrogenase [NAD(+)], cytoplasmic (GPD1)
2. Linoleoyl-CoA + Glycerol 3-phosphate => Coenzyme A + LPA(18:2(9Z,12Z)/0:0); catalyst: Glycerol-3-phosphate acyltransferase 1, mitochondrial (GPAM)
3. LPA(18:2(9Z,12Z)/0:0) + Myristoleoyl-CoA => Coenzyme A + PA(18:2(9Z,12Z)/14:1(9Z)); catalyst: 1-acyl-sn-glycerol-3-phosphate acyltransferase alpha (AGPAT1)
4. PA(18:2(9Z,12Z)/14:1(9Z)) + Water => DG(18:2(9Z,12Z)/14:1(9Z)/0:0) + Phosphate; catalyst: Phosphatidate phosphatase LPIN1 (LPIN1)
5. Dihomo-gamma-Linolenoyl-CoA + DG(18:2(9Z,12Z)/14:1(9Z)/0:0) => Coenzyme A + TG(18:2(9Z,12Z)/14:1(9Z)/20:3(8Z,11Z,14Z)); catalyst: Diacylglycerol O-acyltransferase 1 (DGAT1)

Linked pathways:
Glycolysis via Dihydroxyacetone phosphate

Proteins:
Glycerol-3-phosphate acyltransferase 1, mitochondrial (GPAM, Q9HCL2); Glycerol-3-phosphate dehydrogenase [NAD(+)], cytoplasmic (GPD1, P21695); 1-acyl-sn-glycerol-3-phosphate acyltransferase alpha (AGPAT1, Q99943); Diacylglycerol O-acyltransferase 1 (DGAT1, O75907); Phosphatidate phosphatase LPIN1 (LPIN1, Q14693)

Metabolites:
Coenzyme A; DG(18:2(9Z,12Z)/14:1(9Z)/0:0); Dihomo-gamma-Linolenoyl-CoA; Dihydroxyacetone phosphate; Glycerol 3-phosphate; Hydrogen Ion; LPA(18:2(9Z,12Z)/0:0); Linoleoyl-CoA; Myristoleoyl-CoA; NAD; NADH; PA(18:2(9Z,12Z)/14:1(9Z)); Phosphate; TG(18:2(9Z,12Z)/14:1(9Z)/20:3(8Z,11Z,14Z)); Water

References:
PMID 18238778, PMID 21873652, PMID 16214399, PMID 8944226, PMID 24549054, PMID 7772607, PMID 14702039, PMID 17974005

Pathway: De Novo Triacylglycerol Biosynthesis TG(18:2(9Z,12Z)/14:1(9Z)/20:3(8Z,11Z,14Z)) (SMP0033225, PW034127)